One subsystem of KBase model GCF_000010985.1, a genome-scale metabolic model of Deferribacter desulfuricans SSM1: 18 reactions and 13 genes.
The model file names no subsystems; reactions are grouped by the subsystem or pathway that their identifiers have in BiGG, VMH, KEGG or MetaCyc, so a group may be only a fragment of its pathway.

- H2O + Phosphoenolpyruvate + D-Arabinose5-phosphate -> Phosphate + 3-Deoxy-D-manno-octulosonate8-phosphate in the cytosol. phosphoenolpyruvate:D-arabinose-5-phosphate C-(1-carboxyvinyl)transferase (phosphate-hydrolysing, 2-carboxy-2-oxoethyl-forming) (EC 2.5.1.55, 4.1.2.16), encoded by DEFDS_RS05210. KEGG R03254.
- H2O + 3-Deoxy-D-manno-octulosonate8-phosphate -> Phosphate + KDO in the cytosol. 3-Deoxy-D-manno-octulosonate-8-phosphate 8-phosphohydrolase (EC 3.1.3.45), encoded by DEFDS_RS05220. KEGG R03350.
- CTP + KDO -> PPi + H+ + CMP-KDO in the cytosol. CTP:3-deoxy-D-manno-octulosonate cytidylyltransferase (EC 2.7.7.38), encoded by DEFDS_RS05200. KEGG R03351.
- CMP-KDO + KDO-lipid IV(A) <-> CMP + H+ + kdo2-lipid iva in the cytosol. CMP-3-deoxy-D-manno-oct-2-ulosonate:(KDO)-lipid IVA 3-deoxy-D-manno-oct-2-ulosonate transferase (EC 2.4.99.13), encoded by DEFDS_RS00690. KEGG R06285.
- kdo2-lipid iva + Dodecanoyl-ACP -> Lauroyl-KDO2-lipid IV(A) + ACP in the cytosol. Endotoxin Synthesis (lauroyl transferase) (EC 2.3.1.-, 2.3.1.241), encoded by DEFDS_RS00695. KEGG R05146.
- Lauroyl-KDO2-lipid IV(A) + Myristoyl-ACP -> kdo2-lipid a + ACP in the cytosol. Endotoxin Synthesis (myristoyl transferase) (EC 2.3.1.-), no gene assigned. KEGG R05075.
- CMP-KDO + Lipid IV(A) <-> CMP + H+ + KDO-lipid IV(A) in the cytosol. CMP-3-deoxy-D-manno-oct-2-ulosonate:lipid IVA 3-deoxy-D-manno-oct-2-ulosonate transferase (EC 2.4.99.12), encoded by DEFDS_RS00690. KEGG R04658.
- UDP-N-acetylglucosamine + H+ + HMA -> UDP-3-O-(beta-hydroxymyristoyl)-N-acetylglucosamine + ACP in the cytosol. (R)-3-Hydroxytetradecanoly-[acyl-carrier-protein]:UDP-N-acetyl-glucosamine 3-O-(3-hydroxytetradecanoyl)transferase (EC 2.3.1.129), encoded by DEFDS_RS00550. KEGG R04567.
- H2O + UDP-3-O-(beta-hydroxymyristoyl)-N-acetylglucosamine <-> Acetate + UDP-3-O-(beta-hydroxymyristoyl)-D-glucosamine in the cytosol. UDP-3-O-[(3R)-3-hydroxymyristoyl]-N-acetylglucosamine amidohydrolase (EC 3.5.1.108), encoded by DEFDS_RS00165. KEGG R04587.
- UDP-3-O-(beta-hydroxymyristoyl)-D-glucosamine + HMA -> UDP-2,3-bis(3-hydroxytetradecanoyl)glucosamine + ACP in the cytosol. (3R)-3-hydroxymyristoyl-[acyl-carrier protein]:UDP-3-O-[(3R)-3-hydroxymyristoyl]-alpha-D-glucosamine N-acetyltransferase (EC 2.3.1.191), encoded by DEFDS_RS00540. KEGG R04550.
- UDP-2,3-bis(3-hydroxytetradecanoyl)glucosamine + Lipid X <-> UDP + Lipid A disaccharide in the cytosol. UDP-2,3-bis(3-hydroxytetradecanoyl)glucosamine:2,3-bis-(3-hydroxytetradecanoyl)-alpha-D-glucosaminyl-1-phosphate 2,3-bis(3-hydroxytetradecanoyl)-glucosaminyltransferase (EC 2.4.1.182), encoded by DEFDS_RS04945 and DEFDS_RS08660. KEGG R04606.
- ATP + Lipid A disaccharide <-> ADP + H+ + Lipid IV(A) in the cytosol. ATP:2,3,2',3'-tetrakis(3-hydroxytetradecanoyl)-D-glucosaminyl-beta-D-1,6-glucosaminyl-alpha-phosphate 4-O'-phosphotransferase (EC 2.7.1.130), encoded by DEFDS_RS01720. KEGG R04657.
- H2O + UDP-2,3-bis(3-hydroxytetradecanoyl)glucosamine -> 2 H+ + UMP + Lipid X in the cytosol. UDP-2,3-bis[(3R)-3-hydroxymyristoyl]-alpha-D-glucosamine 2,3-bis[(3R)-3-hydroxymyristoyl]-beta-D-glucosaminyl 1-phosphate phosphohydrolase (EC 3.6.1.54), no gene assigned. KEGG R04549.
- Sedoheptulose7-phosphate -> D-Glycero-D-manno-heptose7-phosphate in the cytosol. D-glycero-beta-D-manno-heptose-7-phosphate aldose-ketose-isomerase (EC 5.3.1.28), no gene assigned. KEGG R09768.
- ATP + D-Glycero-D-manno-heptose7-phosphate -> ADP + H+ + D-Glycero-D-manno-heptose1-7-bisphosphate in the cytosol. ATP:D-glycero-beta-D-manno-heptose 7-phosphate 1-phosphotransferase (EC 2.7.1.167), no gene assigned. KEGG R05646.
- H2O + D-Glycero-D-manno-heptose1-7-bisphosphate -> Phosphate + D-Glycero-D-manno-heptose1-phosphate in the cytosol. D-glycero-beta-D-manno-heptose 1,7-bisphosphate 7-phosphohydrolase (EC 3.1.3.82), encoded by DEFDS_RS00700. KEGG R05647.
- ATP + D-Glycero-D-manno-heptose1-phosphate -> PPi + ADP-D-glycero-D-manno-heptose in the cytosol. ATP:D-glycero-beta-D-manno-heptose 1-phosphate adenylyltransferase (EC 2.7.7.70), no gene assigned. KEGG R05644.
- ADP-D-glycero-D-manno-heptose <-> ADP-L-glycero-D-manno-heptose in the cytosol. ADP-D-glycero-D-manno-heptose 6-epimerase (EC 5.1.3.20), encoded by DEFDS_RS04875. KEGG R05176.

Subsystem: Lipopolysaccharide biosynthesis